UMP biosynthesis I in an organism or community that the file does not name
Subsystem of IAI1 (PaulineGHG/aucomana), a genome-scale metabolic model of an organism or community that the file does not name. It holds 5 reactions and 9 genes.

- 2 ATP + hydrogencarbonate + L-glutamine + H2O → carbamoyl phosphate + 2 ADP + phosphate + 2 H+ + L-glutamate in the cytosol. carbamoyl phosphate synthetase small subunit, glutamine amidotransferase, encoded by (ECIAI1_0033) or (ECIAI1_0034).
- L-aspartate + carbamoyl phosphate ⇌ H+ + phosphate + N-carbamoyl-L-aspartate in the cytosol. aspartate carbamoyltransferase, encoded by (ECIAI1_4476) or (ECIAI1_4477) or (ECIAI1_0034) or (ECIAI1_2990).
- (S)-dihydroorotate + H2O ⇌ H+ + N-carbamoyl-L-aspartate in the cytosol. dihydro-orotase, encoded by ECIAI1_1097.
- orotidine 5'-phosphate + diphosphate ⇌ 5-phospho-α-D-ribose 1-diphosphate + orotate in the cytosol. orotate phosphoribosyltransferase, encoded by ECIAI1_3813.
- H+ + orotidine 5'-phosphate → CO2 + UMP in the cytosol. orotidine-5'-phosphate decarboxylase, encoded by (ECIAI1_4429) or (ECIAI1_1304).